Folate biosynthesis in Leptospira interrogans serovar Copenhageni str. Fiocruz L1-130
Subsystem of 267671.5 (emmamglass/PATHGENN), a genome-scale metabolic model of Leptospira interrogans serovar Copenhageni str. Fiocruz L1-130. It holds 15 reactions and 13 genes.
The model file names no subsystems; reactions are grouped by the subsystem or pathway that their identifiers have in BiGG, VMH, KEGG or MetaCyc, so a group may be only a fragment of its pathway.
Gene identifiers with a prefix, such as lil:LA_4255, appear to be sequence matches in KEGG and can belong to other species.

reaction | equation | compartment | EC | gene rule | PMID
Gtp 8,9-Hydrolase | H2O + GTP -> Formamidopyrimidine nucleoside triphosphate + H+ | cytosol | 3.5.4.16 | lil:LA_4255 | -
Formamidopyrimidine Nucleoside Triphosphate Amidohydrolase | H2O + Formamidopyrimidine nucleoside triphosphate <-> 2,5-Diaminopyrimidine nucleoside triphosphate + Formate + H+ | cytosol | 3.5.4.16 | lil:LA_4255 | -
2,5-Diaminopyrimidine Nucleoside Triphosphate Mutase | 2,5-Diaminopyrimidine nucleoside triphosphate <-> 2,5-Diamino-6-(5'-triphosphoryl-3',4'-trihydroxy-2'-oxopentyl)- amino-4-oxopyrimidine | cytosol | 3.5.4.16 | lil:LA_4255 | -
2-Amino-4-Hydroxy-6-(Erythro-1,2,3-Trihydroxypropyl) Dihydropteridine Triphosphate Hydrolase | 2,5-Diamino-6-(5'-triphosphoryl-3',4'-trihydroxy-2'-oxopentyl)- amino-4-oxopyrimidine -> H2O + 7,8-Dihydroneopterin 3'-triphosphate | cytosol | 3.5.4.16 | lil:LA_4255 | -
2-Amino-4-Hydroxy-6-(Erythro-1,2,3-Trihydroxypropyl) Dihydropteridine Triphosphate Phosphohydrolase (Alkaline Optimum) | 7,8-Dihydroneopterin 3'-triphosphate + 3 H2O -> Dihydroneopterin + 3 Phosphate + 2 H+ | cytosol | 3.1.3.1 | llm:llmg_1854 or lic:LIC_13397 | -
2-Amino-4-Hydroxy-6-(Erythro-1,2,3-Trihydroxypropyl) Dihydropteridine Triphosphate Lyase | 7,8-Dihydroneopterin 3'-triphosphate <-> 6-Pyruvoyltetrahydropterin + Triphosphate | cytosol | 4.2.3.12 | lil:LA_0332 or lil:LA_2749 | -
7,8-Dihydroneopterin 3'-Triphosphate Acetaldehyde-Lyase (6-Carboxy-5,6,7,8-Tetrahydropterin And Triphosphate-Forming) | H2O + 7,8-Dihydroneopterin 3'-triphosphate <-> 2-amino-4-oxo-3,4,5,6,7,8-hexahydropteridine-6-carboxylate + H+ + Acetaldehyde + Triphosphate | cytosol | 4.1.2.50 | lil:LA_0332 or lil:LA_2749 | -
Molybdenum Cofactor Biosynthesis Protein 1 | H2O + GTP -> 8-amino-2,12,12-trihydroxy-4,4a,5a,6,9,10,11,11a,12,12a-decahydro-[1,3,2]dioxaphosphinino[4',5':5,6]pyrano[3,2-g]pteridine 2-oxide + PPi + H+ | cytosol | 4.1.99.18 | bsto:C0V70_17775 or hcv:FTV88_2809 | -
2-amino-4-hydroxy-6-hydroxymethyldihydropteridine diphosphokinase | ATP + 6-hydroxymethyl dihydropterin <-> AMP + 2 H+ + 2-Amino-4-hydroxy-6-hydroxymethyl-7-8-dihydropteridinediphosphate | cytosol | 2.7.6.3 | lic:LIC_13164 or csy:CENSYa_2006 | -
(2-amino-4-hydroxy-7,8-dihydropteridin-6-yl)methyl-diphosphate:4-aminobenzoate 2-amino-4-hydroxydihydropteridine-6-methenyltransferase | ABEE + 2-Amino-4-hydroxy-6-hydroxymethyl-7-8-dihydropteridinediphosphate -> PPi + Dihydropteroate | cytosol | 2.5.1.15 | lil:LA_0057 | -
7,8-dihydrofolate synthetase | Dihydropteroate + ATP + L-Glutamate -> ADP + Phosphate + H+ + Dihydrofolate | cytosol | 6.3.2.12, 6.3.2.17 | lic:LIC_12950 | -
2-Amino-4-hydroxy-6-hydroxymethyl-7,8-dihydropteridine:4- | 6-hydroxymethyl dihydropterin + ABEE <-> H2O + Dihydropteroate | cytosol | 2.5.1.15 | lil:LA_0057 | -
7-carboxy-7-carbaguanine:ammonia ligase (ADP-forming) | 2-amino-4-oxo-4,7-dihydro-3H-pyrrolo[2,3-d]pyrimidine-5-carboxylate + ATP + NH3 -> 7-Cyano-7-deazaguanine + H2O + ADP + Phosphate + H+ | cytosol | 6.3.4.20 | lil:LA_0333 | -
Aminodeoxychorismate Synthase | L-Glutamine + Chorismate <-> ADC + L-Glutamate | cytosol | 2.6.1.85 | lic:LIC_10098 | -
Aminodeoxychorismate Lyase | ADC -> Pyruvate + H+ + ABEE | cytosol | 4.1.3.38 | lic:LIC_10098 | -